AGORA2 Staphylococcus epidermidis VCU118: Arginine and proline metabolism
Organism: Staphylococcus epidermidis VCU118
35 reactions and 57 genes.

1. 1-Pyrroline-4-hydroxy-2-carboxylate aminohydrolase (decyclizing) (1P4H2CBXLAH), EC 3.5.4.22
   1-Pyrroline-4-hydroxy-2-carboxylate + H2O + H+ <=> 2,5-Dioxopentanoate + Ammonium  (cytosol)
   Genes: SEVCU118_RS00740

2. 5-deoxyadenosine nuclosidase (5DOAN)
   5-Deoxyadenosine + H2O => 5-deoxyribose + Adenine  (cytosol)

3. acetylornithine transaminase (ACOTA), EC 2.6.1.11
   N(2)-acetyl-L-ornithine + 2-Oxoglutarate <=> 2-acetamido-5-oxopentanoate + L-glutamate  (cytosol)
   Genes: 904336.3.1236_7.peg

4. ornithine transacetylase (ORNTAC), EC 2.3.1.35
   N(2)-acetyl-L-ornithine + L-glutamate <=> N-acetyl-L-glutamate(2-) + Ornithine  (cytosol)
   Genes: 904336.3.1029_17.peg or 904336.3.2045_17.peg or 904336.3.208_17.peg or 904336.3.2213_17.peg

5. acetylglutamate kinase (ACGK), EC 2.7.2.8
   N-acetyl-L-glutamate(2-) + ATP => N-acetyl-L-gamma-glutamyl phosphate(3-) + ADP  (cytosol)
   Genes: 904336.3.1235_19_1.peg

6. L-Arginine:glycine amidinotransferase (ARGAMDTR)
   4-Aminobutanoate + L-arginine <=> 4-Guanidinobutanoate + Ornithine  (cytosol)
   Genes: SEVCU118_RS00775 or WP_002487553.1

7. ornithine cyclodeaminase (ORNCD), EC 4.3.1.12
   Ornithine => Ammonium + L-proline  (cytosol)
   Genes: 904336.3.862.peg or 904336.3.863.peg

8. L-ProlineNADP+ 5-oxidoreductase (P5CRyr), EC 1.5.1.2
   NADP+ + L-proline <=> 1-Pyrroline-5-carboxylate + 2 H+ + NADPH  (cytosol)
   Genes: SEVCU118_RS05860 or proC

9. L-ProlineNAD+ 5-Oxidoreductase (PRO1x), EC 1.5.1.2, 1.5.99.8
   NAD+ + L-proline => 1-Pyrroline-5-carboxylate + 2 H+ + NADH  (cytosol)
   Genes: proC or SEVCU118_RS05860

10. Proline Dehydrogenase (PROD2), EC 1.5.-.-, 1.5.99.8
   FAD + L-proline => 1-Pyrroline-5-carboxylate + FADH2 + H+  (cytosol)
   Genes: SEVCU118_RS10005

11. Adenosylmethionine Decarboxylase (ADMDC), EC 4.1.1.50
   S-Adenosyl-L-methionine + H+ => S-Adenosylmethioninamine + CO2  (cytosol)

12. allophanate hydrolase (ALPHNH), EC 3.5.1.54
   Allophanate + H2O + 3 H+ => 2 CO2 + 2 Ammonium  (cytosol)
   Genes: (WP_002487107.1 or WP_002487470.1 or WP_002445908.1 or WP_002487440.1) or ((SEVCU118_RS04395 or SEVCU118_RS01715) and (SEVCU118_RS01720 or SEVCU118_RS04400))

13. amidase (AMID), EC 3.5.1.4
   4-Guanidinobutanamide + H2O => 4-Guanidinobutanoate + Ammonium  (cytosol)
   Genes: SEVCU118_RS02785

14. amidase (AMID2), EC 3.5.1.4
   H2O + 2-Phenylacetamide => Ammonium + phenylacetate  (cytosol)
   Genes: SEVCU118_RS02785

15. amidase (AMID4), EC 3.5.1.4
   Acetamide + H2O => Acetate + Ammonium  (cytosol)
   Genes: SEVCU118_RS02785

16. amidase (AMID5), EC 3.5.1.4
   Acrylamide + H2O => acrylate + Ammonium  (cytosol)
   Genes: SEVCU118_RS02785

17. Arginine deiminase (ARGDA), EC 3.5.3.6
   L-arginine + H2O => L-citrulline + Ammonium  (cytosol)
   Genes: (WP_002446960.1 or SEVCU118_RS06780) or (WP_002446960.1 or SEVCU118_RS06780)

18. arginine decarboxylase (ARGDC), EC 4.1.1.19
   L-arginine + H+ => agmatinium(2+) + CO2  (cytosol)
   Genes: SEVCU118_RS05310

19. ATP:agmatine N4-phosphotransferase (ATNPT)
   agmatinium(2+) + ATP <=> ADP + 2 H+ + N4-Phosphoagmatine  (cytosol)
   Genes: SEVCU118_RS08505

20. Carbamate kinase (CBMKr), EC 2.7.2.2
   ATP + CO2 + Ammonium <=> ADP + Carbamoyl phosphate + 2 H+  (cytosol)
   Genes: SEVCU118_RS01070 or WP_002458101.1

21. N-acetylornithine carbamoyltransferase (ACOCT), EC 2.1.3.9
   N(2)-acetyl-L-ornithine + Carbamoyl phosphate => N-Acetyl-L-citrulline + phosphate  (cytosol)
   Genes: WP_002487217.1 or SEVCU118_RS03420

22. Creatinine iminohydrolase (CRTNIH)
   creatinine + H2O + H+ <=> N-Methylhydantoin + Ammonium  (cytosol)
   Genes: SEVCU118_RS00730

23. L-Erythro-4-Hydroxyglutamate:2-Oxoglutarate Aminotransferase (EHGLAT), EC 2.6.1.1
   2-Oxoglutarate + erythro-4-hydroxy-L-glutamate(1-) => 4-hydroxy-2-oxoglutarate(2-) + L-glutamate  (cytosol)
   Genes: SEVCU118_RS02740 or SEVCU118_RS08425 or WP_002486711.1 or WP_032604637.1

24. gamma-glutamyl-gamma aminobutyric acid dehydrogenase (GGGABADr), EC 1.2.1.-
   gamma-glutamyl-gamma-butyraldehyde + H2O + NADP+ <=> gamma-glutamyl-gamma aminobutyric acid + 2 H+ + NADPH  (cytosol)
   Genes: SEVCU118_RS06355 or WP_002487000.1

25. Gamma-glutamyl-gamma aminobutyric acid dehydrogenase, NAD (GGGABARr), EC 1.2.1.-
   gamma-glutamyl-gamma-butyraldehyde + H2O + NAD+ <=> gamma-glutamyl-gamma aminobutyric acid + 2 H+ + NADH  (cytosol)
   Genes: SEVCU118_RS06355 or WP_002487000.1

26. methylthioadenosine nucleosidase (MTAN), EC 3.2.2.16
   5-Methylthioadenosine + H2O => 5-Methylthio-D-ribose + Adenine  (cytosol)
   Genes: SEVCU118_RS01745 and SEVCU118_RS01745

27. Nitric Oxide Synthase (Intermediate Forming) (NOS1), EC 1.14.13.39
   L-arginine + H+ + NADPH + O2 => H2O + NADP+ + N-(omega)-Hydroxyarginine  (cytosol)
   Genes: SEVCU118_RS02650

28. N-(omega)-Hydroxyarginine,NADPH:oxygen oxidoreductase (nitric-oxide-forming) (NWHARGOX), EC 1.14.13.165
   NADPH + 2 N-(omega)-Hydroxyarginine + 2 O2 => 2 L-citrulline + 2 H2O + H+ + NADP+ + 2 Nitric oxide  (cytosol)
   Genes: SEVCU118_RS02650

29. Proline dehydrogenase (trans-4-Hydroxy-L-proline) (PROD3), EC 1.5.99.8
   trans-4-hydroxy-L-proline + FAD <=> L-1-Pyrroline-3-hydroxy-5-carboxylate + FADH2 + H+  (cytosol)
   Genes: SEVCU118_RS10005 or SEVCU118_RS03955

30. Spermidine:putrescine 4-aminobutyltransferase (PSCNABT)
   Putrescine + Spermidine <=> trimethylenediaminium + Homospermidine  (cytosol)
   Genes: SEVCU118_RS04295 or WP_002487127.1 or WP_002447726.1

31. Putrescine:putrescine 4-aminobutyltransferase (ammonia-forming) (PTRCABT)
   2 Putrescine <=> Homospermidine + Ammonium  (cytosol)
   Genes: WP_002487127.1 or WP_002447726.1 or SEVCU118_RS04295

32. Succinylarginine dihydrolase (SADH), EC 2.6.1.69
   2 H2O + 2 H+ + N2-Succinyl-L-arginine => CO2 + 2 Ammonium + N2-Succinyl-L-ornithine  (cytosol)
   Genes: WP_002446960.1 or SEVCU118_RS06780

33. Spermidine acetyltransferase (SPMDAT1), EC 2.3.1.57
   Acetyl-CoA + Spermidine => N(1)-acetylspermidinium(2+) + CoA + H+  (cytosol)
   Genes: WP_001832188.1 or SEVCU118_RS05315

34. Spermidine acetyltransferase (N8) (SPMDAT2), EC 2.3.1.57, 2.6.1.29
   Acetyl-CoA + Spermidine => CoA + H+ + N(8)-acetylspermidinium(2+)  (cytosol)
   Genes: WP_001832188.1 or SEVCU118_RS05315

35. urease (UREA), EC 3.5.1.5
   H2O + 2 H+ + Urea => CO2 + 2 Ammonium  (cytosol)
   Genes: (SEVCU118_RS04465 and SEVCU118_RS04470 and SEVCU118_RS04460) or ((WP_002487101.1 or SEVCU118_RS04450) and (SEVCU118_RS04455 or WP_002457967.1) and (WP_002457968.1 or SEVCU118_RS04440) and (WP_002447292.1 or SEVCU118_RS04445))

Genes: SEVCU118_RS00740, 904336.3.1235_19_1.peg, WP_002487217.1, SEVCU118_RS03420, 904336.3.1236_7.peg, WP_002487107.1, WP_002487470.1, WP_002445908.1, WP_002487440.1, SEVCU118_RS04395, SEVCU118_RS01715, SEVCU118_RS01720, SEVCU118_RS04400, SEVCU118_RS02785, SEVCU118_RS00775, WP_002487553.1, WP_002446960.1, SEVCU118_RS06780, SEVCU118_RS05310, SEVCU118_RS08505, SEVCU118_RS01070, WP_002458101.1, SEVCU118_RS00730, SEVCU118_RS02740, SEVCU118_RS08425, WP_002486711.1, WP_032604637.1, SEVCU118_RS06355, WP_002487000.1, SEVCU118_RS01745, SEVCU118_RS02650, 904336.3.862.peg, 904336.3.863.peg, 904336.3.1029_17.peg, 904336.3.2045_17.peg, 904336.3.208_17.peg, 904336.3.2213_17.peg, SEVCU118_RS05860, proC, SEVCU118_RS10005, SEVCU118_RS03955, SEVCU118_RS04295, WP_002487127.1, WP_002447726.1, WP_001832188.1, SEVCU118_RS05315, SEVCU118_RS04465, SEVCU118_RS04470, SEVCU118_RS04460, WP_002487101.1, SEVCU118_RS04450, SEVCU118_RS04455, WP_002457967.1, WP_002457968.1, SEVCU118_RS04440, WP_002447292.1, SEVCU118_RS04445